A KEGG organism pathway
Organism: Fischerella sp. NIES-3754 (Prokaryotes > Bacteria > Cyanobacteriota > Fischerella) (part 1 of 2)
Derived from the reference map by orthology, which does not show that the pathway is active here.

## Reaction sequence 1
1. L-Glutamate => L-Glutamyl-tRNA(Glu). tRNA(Glu) + L-Glutamate + ATP <=> L-Glutamyl-tRNA(Glu) + Diphosphate + AMP (R05578, EC 6.1.1.17). Catalysed by glutamyl-tRNA synthetase: FIS3754_47450.
2. L-Glutamyl-tRNA(Glu) => (S)-4-Amino-5-oxopentanoate. L-Glutamyl-tRNA(Glu) + NADPH + H+ <=> (S)-4-Amino-5-oxopentanoate + tRNA(Glu) + NADP+ (R04109, EC 1.2.1.70). Catalysed by glutamyl-tRNA reductase: FIS3754_02340.
3. (S)-4-Amino-5-oxopentanoate => 5-Aminolevulinate. 5-Aminolevulinate <=> (S)-4-Amino-5-oxopentanoate (R02272, EC 5.4.3.8). Catalysed by glutamate-1-semialdehyde 2,1-aminomutase: FIS3754_20870.
4. 5-Aminolevulinate => Porphobilinogen. 2 5-Aminolevulinate <=> Porphobilinogen + 2 H2O (R00036, EC 4.2.1.24). Catalysed by porphobilinogen synthase: FIS3754_15200, FIS3754_50030.
5. Porphobilinogen => Hydroxymethylbilane. 4 Porphobilinogen + H2O <=> Hydroxymethylbilane + 4 Ammonia (R00084, EC 2.5.1.61). Catalysed by hydroxymethylbilane synthase: FIS3754_05250.
6. Hydroxymethylbilane => Uroporphyrinogen III. Hydroxymethylbilane <=> Uroporphyrinogen III + H2O (R03165, EC 4.2.1.75). Catalysed by uroporphyrinogen-III synthase: FIS3754_01210, FIS3754_48050.
7. Uroporphyrinogen III => Coproporphyrinogen III. Uroporphyrinogen III <=> Coproporphyrinogen III + 4 CO2 (R03197, EC 4.1.1.37). Catalysed by uroporphyrinogen decarboxylase: FIS3754_08320.
8. Coproporphyrinogen III => Protoporphyrinogen IX. Coproporphyrinogen III + Oxygen <=> Protoporphyrinogen IX + 2 CO2 + 2 H2O (R03220, EC 1.3.3.3). Catalysed by coproporphyrinogen III oxidase: FIS3754_47750. Alternatively: Coproporphyrinogen III + 2 S-Adenosyl-L-methionine <=> Protoporphyrinogen IX + 2 CO2 + 2 L-Methionine + 2 5'-Deoxyadenosine (R06895, EC 1.3.98.3). Catalysed by oxygen-independent coproporphyrinogen III oxidase: FIS3754_05790, FIS3754_34350.
9. Protoporphyrinogen IX => Protoporphyrin. Protoporphyrinogen IX + 3 Acceptor <=> Protoporphyrin + 3 Reduced acceptor (R12605, EC 1.3.99.-). Catalysed by protoporphyrinogen IX oxidase: FIS3754_40310.
10. Protoporphyrin => Heme. Protoporphyrin + Fe2+ <=> Heme + 2 H+ (R00310, EC 4.98.1.1). Catalysed by protoporphyrin/coproporphyrin ferrochelatase: FIS3754_05510, FIS3754_27400.

## Reaction sequence 2 (genes listed for only part of it)
1. Chorismate <=> Isochorismate (R01717, EC 5.4.4.2). Catalysed by menaquinone-specific isochorismate synthase: FIS3754_15330.
2. Isochorismate => 2-Succinyl-5-enolpyruvyl-6-hydroxy-3-cyclohexene-1-carboxylate. Isochorismate + 2-Oxoglutarate <=> 2-Succinyl-5-enolpyruvyl-6-hydroxy-3-cyclohexene-1-carboxylate + CO2 (R08165, EC 2.2.1.9). Catalysed by 2-succinyl-5-enolpyruvyl-6-hydroxy-3-cyclohexene-1-carboxylate synthase: FIS3754_06190.
3. 2-Succinyl-5-enolpyruvyl-6-hydroxy-3-cyclohexene-1-carboxylate => (1R,6R)-6-Hydroxy-2-succinylcyclohexa-2,4-diene-1-carboxylate. 2-Succinyl-5-enolpyruvyl-6-hydroxy-3-cyclohexene-1-carboxylate <=> (1R,6R)-6-Hydroxy-2-succinylcyclohexa-2,4-diene-1-carboxylate + Pyruvate (R08166, EC 4.2.99.20). Catalysed by 2-succinyl-6-hydroxy-2,4-cyclohexadiene-1-carboxylate synthase: FIS3754_30350.
4. (1R,6R)-6-Hydroxy-2-succinylcyclohexa-2,4-diene-1-carboxylate => 2-Succinylbenzoate. 2-Succinylbenzoate + H2O <=> (1R,6R)-6-Hydroxy-2-succinylcyclohexa-2,4-diene-1-carboxylate (R04031, EC 4.2.1.113). Catalysed by o-succinylbenzoate synthase: FIS3754_15350.
5. 2-Succinylbenzoate => 2-Succinylbenzoyl-CoA. ATP + 2-Succinylbenzoate + CoA <=> AMP + Diphosphate + 2-Succinylbenzoyl-CoA (R04030, EC 6.2.1.26). Catalysed by o-succinylbenzoate---CoA ligase: FIS3754_15360.
6. 2-Succinylbenzoyl-CoA => 1,4-Dihydroxy-2-naphthoyl-CoA. 2-Succinylbenzoyl-CoA <=> 1,4-Dihydroxy-2-naphthoyl-CoA + H2O (R07263, EC 4.1.3.36). Catalysed by naphthoate synthase: FIS3754_22460.
7. 1,4-Dihydroxy-2-naphthoyl-CoA => 1,4-Dihydroxy-2-naphthoate. 1,4-Dihydroxy-2-naphthoyl-CoA + H2O <=> 1,4-Dihydroxy-2-naphthoate + CoA (R07262, EC 3.1.2.28). Catalysed by 1,4-dihydroxy-2-naphthoyl-CoA hydrolase: FIS3754_15370.
8. 1,4-Dihydroxy-2-naphthoate => 2-Carboxy-1,4-naphthoquinone. Reaction R12254. No gene is listed for this step.
9. 2-Carboxy-1,4-naphthoquinone + Phytyl diphosphate => 2-Phytyl-1,4-naphthoquinone. Phytyl diphosphate + 2-Carboxy-1,4-naphthoquinone <=> 2-Phytyl-1,4-naphthoquinone + Diphosphate + CO2 (R12255, EC 2.5.1.130). Catalysed by 2-carboxy-1,4-naphthoquinone phytyltransferase: FIS3754_15340.
10. 2-Phytyl-1,4-naphthoquinone => Demethylphylloquinol. 2-Phytyl-1,4-naphthoquinone + NADPH + H+ <=> Demethylphylloquinol + NADP+ (R11061, EC 1.6.5.12). Catalysed by demethylphylloquinone reductase: FIS3754_01360.
11. Demethylphylloquinol => Phylloquinol. Demethylphylloquinol + S-Adenosyl-L-methionine <=> Phylloquinol + S-Adenosyl-L-homocysteine (R04994, EC 2.1.1.329). Catalysed by demethylphylloquinol methyltransferase: FIS3754_46880.

## Reaction sequence 3
1. Phytyl diphosphate + Homogentisate => 2-Methyl-6-phytylquinol. Phytyl diphosphate + Homogentisate <=> 2-Methyl-6-phytylquinol + Diphosphate + CO2 (R07500, EC 2.5.1.115). Catalysed by homogentisate phytyltransferase / homogentisate geranylgeranyltransferase: FIS3754_01280.
2. 2-Methyl-6-phytylquinol => 2,3-Dimethyl-5-phytylquinol. 2-Methyl-6-phytylquinol + S-Adenosyl-L-methionine <=> 2,3-Dimethyl-5-phytylquinol + S-Adenosyl-L-homocysteine (R07501, EC 2.1.1.295). Catalysed by MPBQ/MSBQ methyltransferase: FIS3754_43390.
3. 2,3-Dimethyl-5-phytylquinol <=> gamma-Tocopherol (R07502, EC 5.5.1.24). Catalysed by tocopherol cyclase: FIS3754_00340.
4. gamma-Tocopherol => alpha-Tocopherol. S-Adenosyl-L-methionine + gamma-Tocopherol <=> S-Adenosyl-L-homocysteine + alpha-Tocopherol (R07236, EC 2.1.1.95). Catalysed by tocopherol O-methyltransferase: FIS3754_01290.
5. From the product of step 1: 2-Methyl-6-phytylquinol <=> delta-Tocopherol (R07503, EC 5.5.1.24). Catalysed by tocopherol cyclase: FIS3754_00340.
6. delta-Tocopherol => beta-Tocopherol. delta-Tocopherol + S-Adenosyl-L-methionine <=> beta-Tocopherol + S-Adenosyl-L-homocysteine (R07504, EC 2.1.1.95). Catalysed by tocopherol O-methyltransferase: FIS3754_01290.
7. From the substrate of step 1: Geranylgeranyl diphosphate + Homogentisate => 6-Geranylgeranyl-2-methylbenzene-1,4-diol. Geranylgeranyl diphosphate + Homogentisate <=> Diphosphate + 6-Geranylgeranyl-2-methylbenzene-1,4-diol + CO2 (R10708, EC 2.5.1.116). Catalysed by homogentisate phytyltransferase / homogentisate geranylgeranyltransferase: FIS3754_01280.
8. 6-Geranylgeranyl-2-methylbenzene-1,4-diol => 6-Geranylgeranyl-2,3-dimethylbenzene-1,4-diol. S-Adenosyl-L-methionine + 6-Geranylgeranyl-2-methylbenzene-1,4-diol <=> S-Adenosyl-L-homocysteine + 6-Geranylgeranyl-2,3-dimethylbenzene-1,4-diol (R10710, EC 2.1.1.295). Catalysed by MPBQ/MSBQ methyltransferase: FIS3754_43390.
9. 6-Geranylgeranyl-2,3-dimethylbenzene-1,4-diol => gamma-Tocotrienol. gamma-Tocotrienol <=> 6-Geranylgeranyl-2,3-dimethylbenzene-1,4-diol (R10624, EC 5.5.1.24). Catalysed by tocopherol cyclase: FIS3754_00340.
10. gamma-Tocotrienol => alpha-Tocotrienol. S-Adenosyl-L-methionine + gamma-Tocotrienol <=> S-Adenosyl-L-homocysteine + alpha-Tocotrienol (R10491, EC 2.1.1.95). Catalysed by tocopherol O-methyltransferase: FIS3754_01290.
11. From the product of step 7: 6-Geranylgeranyl-2-methylbenzene-1,4-diol => delta-Tocotrienol. delta-Tocotrienol <=> 6-Geranylgeranyl-2-methylbenzene-1,4-diol (R10623, EC 5.5.1.24). Catalysed by tocopherol cyclase: FIS3754_00340.
12. delta-Tocotrienol => beta-Tocotrienol. S-Adenosyl-L-methionine + delta-Tocotrienol <=> S-Adenosyl-L-homocysteine + beta-Tocotrienol (R10492, EC 2.1.1.95). Catalysed by tocopherol O-methyltransferase: FIS3754_01290.

## Reaction sequence 4
1. UMP <=> UDP. ATP + UMP <=> ADP + UDP (R00158, EC 2.7.4.22). Catalysed by uridylate kinase: FIS3754_40650.
2. UDP <=> UTP. ATP + UDP <=> ADP + UTP (R00156, EC 2.7.4.6). Catalysed by nucleoside-diphosphate kinase: FIS3754_34280.
3. UTP => CTP. ATP + UTP + Ammonia <=> ADP + Orthophosphate + CTP (R00571, EC 6.3.4.2). Catalysed by CTP synthase: FIS3754_42930. Alternatively: ATP + UTP + L-Glutamine + H2O <=> ADP + Orthophosphate + CTP + L-Glutamate (R00573, EC 6.3.4.2). Catalysed by CTP synthase: FIS3754_42930.
4. CTP <=> CDP. ATP + CDP <=> ADP + CTP (R00570, EC 2.7.4.6). Catalysed by nucleoside-diphosphate kinase: FIS3754_34280.

## Reaction sequence 5
1. L-Aspartate => Iminoaspartate. L-Aspartate + Oxygen <=> Iminoaspartate + Hydrogen peroxide (R00481, EC 1.4.3.16). Catalysed by L-aspartate oxidase: FIS3754_01580.
2. Iminoaspartate => Quinolinate. Quinolinate + 2 H2O + Orthophosphate <=> Iminoaspartate + Glycerone phosphate (R04292, EC 2.5.1.72). Catalysed by quinolinate synthase: FIS3754_21030.
3. Quinolinate => Nicotinate D-ribonucleotide. Nicotinate D-ribonucleotide + Diphosphate + CO2 <=> Quinolinate + 5-Phospho-alpha-D-ribose 1-diphosphate (R03348, EC 2.4.2.19). Catalysed by nicotinate-nucleotide pyrophosphorylase (carboxylating): FIS3754_00010.
4. Nicotinate D-ribonucleotide => Deamino-NAD+. ATP + Nicotinate D-ribonucleotide <=> Diphosphate + Deamino-NAD+ (R03005, EC 2.7.7.18). Catalysed by nicotinate-nucleotide adenylyltransferase: FIS3754_36600, FIS3754_41730.
5. Deamino-NAD+ => NAD+. ATP + Deamino-NAD+ + L-Glutamine + H2O <=> AMP + Diphosphate + NAD+ + L-Glutamate (R00257, EC 6.3.5.1). Catalysed by NAD+ synthase (glutamine-hydrolysing): FIS3754_41710.

## Reaction sequence 6
1. Pantothenate => D-4'-Phosphopantothenate. ATP + Pantothenate <=> ADP + D-4'-Phosphopantothenate (R03018, EC 2.7.1.33). Catalysed by type III pantothenate kinase: FIS3754_08060.
2. D-4'-Phosphopantothenate => (R)-4'-Phosphopantothenoyl-L-cysteine. CTP + D-4'-Phosphopantothenate + L-Cysteine <=> CMP + Diphosphate + (R)-4'-Phosphopantothenoyl-L-cysteine (R04231, EC 6.3.2.5). Catalysed by phosphopantothenoylcysteine decarboxylase / phosphopantothenate---cysteine ligase: FIS3754_45030.
3. (R)-4'-Phosphopantothenoyl-L-cysteine => Pantetheine 4'-phosphate. (R)-4'-Phosphopantothenoyl-L-cysteine <=> Pantetheine 4'-phosphate + CO2 (R03269, EC 4.1.1.36). Catalysed by phosphopantothenoylcysteine decarboxylase / phosphopantothenate---cysteine ligase: FIS3754_45030.
4. Pantetheine 4'-phosphate => Dephospho-CoA. ATP + Pantetheine 4'-phosphate <=> Diphosphate + Dephospho-CoA (R03035, EC 2.7.7.3). Catalysed by pantetheine-phosphate adenylyltransferase: FIS3754_00190.
5. Dephospho-CoA => CoA. ATP + Dephospho-CoA <=> ADP + CoA (R00130, EC 2.7.1.24). Catalysed by dephospho-CoA kinase: FIS3754_01200.

## Reaction sequence 7
1. GTP => (8S)-3',8-Cyclo-7,8-dihydroguanosine 5'-triphosphate. GTP + S-Adenosyl-L-methionine + Reduced acceptor <=> (8S)-3',8-Cyclo-7,8-dihydroguanosine 5'-triphosphate + 5'-Deoxyadenosine + L-Methionine + Acceptor (R09394, EC 4.1.99.22). Catalysed by GTP 3',8-cyclase: FIS3754_09250.
2. (8S)-3',8-Cyclo-7,8-dihydroguanosine 5'-triphosphate => Precursor Z. (8S)-3',8-Cyclo-7,8-dihydroguanosine 5'-triphosphate + H2O <=> Precursor Z + Diphosphate (R11372, EC 4.6.1.17). Catalysed by cyclic pyranopterin monophosphate synthase: FIS3754_35400.
3. Precursor Z => Molybdopterin. Precursor Z + 2 Thiocarboxy-[sulfur-carrier protein] <=> Molybdopterin + 2 Sulfur-carrier protein (R09395, EC 2.8.1.12). Catalysed by molybdopterin synthase catalytic subunit: FIS3754_05970.
4. Molybdopterin => Adenylated molybdopterin. ATP + Molybdopterin <=> Diphosphate + Adenylated molybdopterin (R09726, EC 2.7.7.75). Catalysed by molybdopterin adenylyltransferase: FIS3754_42730.
5. Adenylated molybdopterin => Molybdoenzyme molybdenum cofactor. Adenylated molybdopterin + Molybdate <=> Molybdoenzyme molybdenum cofactor + AMP + H2O (R09735, EC 2.10.1.1). Catalysed by molybdopterin molybdotransferase: FIS3754_10490.

## Reaction sequence 8
1. Pimeloyl-[acyl-carrier protein] => 8-Amino-7-oxononanoate. Pimeloyl-[acyl-carrier protein] + L-Alanine <=> 8-Amino-7-oxononanoate + Acyl-carrier protein + CO2 (R10124, EC 2.3.1.47). Catalysed by 8-amino-7-oxononanoate synthase: FIS3754_12990.
2. New starting compound: Pimeloyl-CoA => 8-Amino-7-oxononanoate. Pimeloyl-CoA + L-Alanine <=> 8-Amino-7-oxononanoate + CoA + CO2 (R03210, EC 2.3.1.47). Catalysed by 8-amino-7-oxononanoate synthase: FIS3754_12990.
3. 8-Amino-7-oxononanoate => 8-Amino-7-(carboxyamino)nonanoate. 8-Amino-7-oxononanoate + Protein lysine + CO2 <=> 8-Amino-7-(carboxyamino)nonanoate + [Protein]-(S)-2-amino-6-oxohexanoate (R12935, EC 2.6.1.121). Catalysed by 8-amino-7-oxononanoate carboxylating dehydrogenase: FIS3754_36280.
4. 8-Amino-7-(carboxyamino)nonanoate => Dethiobiotin. 8-Amino-7-(carboxyamino)nonanoate + ATP <=> Dethiobiotin + ADP + Orthophosphate (R12934, EC 6.3.3.3). Catalysed by dethiobiotin synthetase: FIS3754_39190.
5. Dethiobiotin => Biotin. Dethiobiotin + Sulfur donor + 2 S-Adenosyl-L-methionine + 2 e- + 2 H+ <=> Biotin + 2 L-Methionine + 2 5'-Deoxyadenosine (R01078, EC 2.8.1.6). Catalysed by biotin synthase: FIS3754_29690.

## Reaction sequence 9
1. IMP => N6-(1,2-Dicarboxyethyl)-AMP. GTP + IMP + L-Aspartate <=> GDP + Orthophosphate + N6-(1,2-Dicarboxyethyl)-AMP (R01135, EC 6.3.4.4). Catalysed by adenylosuccinate synthase: FIS3754_40380.
2. N6-(1,2-Dicarboxyethyl)-AMP => AMP. N6-(1,2-Dicarboxyethyl)-AMP <=> Fumarate + AMP (R01083, EC 4.3.2.2). Catalysed by adenylosuccinate lyase: FIS3754_05420.
3. AMP => ADP. ATP + AMP <=> 2 ADP (R00127, EC 2.7.4.3). Catalysed by adenylate kinase: FIS3754_05330, FIS3754_10130.
4. ADP => ATP. ATP + NDP <=> ADP + Nucleoside triphosphate (R00331, EC 2.7.4.6). Catalysed by nucleoside-diphosphate kinase: FIS3754_34280.

## Reaction sequence 10
1. Octanoyl-[acp] => [Lipoyl-carrier protein E2]-N6-octanoyl-L-lysine. Octanoyl-[acp] + Lipoyl-carrier protein E2 <=> [Lipoyl-carrier protein E2]-N6-octanoyl-L-lysine + Acyl-carrier protein (R12427, EC 2.3.1.181). Catalysed by lipoyl(octanoyl) transferase: FIS3754_12620.
2. [Lipoyl-carrier protein E2]-N6-octanoyl-L-lysine => Enzyme N6-(dihydrolipoyl)lysine. [Lipoyl-carrier protein E2]-N6-octanoyl-L-lysine + [Fe-S] cluster scaffold protein carrying a [4Fe-4S]2+ cluster + 2 S-Adenosyl-L-methionine + 2 Reduced [2Fe-2S] ferredoxin + 8 H+ <=> Enzyme N6-(dihydrolipoyl)lysine + [Fe-S] cluster scaffold protein + 2 Hydrogen sulfide + 4 Fe2+ + 2 L-Methionine + 2 5'-Deoxyadenosine + 2 Oxidized [2Fe-2S] ferredoxin (R12423, EC 2.8.1.8). Catalysed by lipoyl synthase: FIS3754_11770, FIS3754_37400.
3. From the substrate of step 1: Octanoyl-[acp] => [Glycine cleavage system H]-N6-octanoyl-L-lysine. Octanoyl-[acp] + Glycine cleavage system H <=> [Glycine cleavage system H]-N6-octanoyl-L-lysine + Acyl-carrier protein (R12428, EC 2.3.1.181). Catalysed by lipoyl(octanoyl) transferase: FIS3754_12620.
4. [Glycine cleavage system H]-N6-octanoyl-L-lysine => Dihydrolipoylprotein. [Glycine cleavage system H]-N6-octanoyl-L-lysine + [Fe-S] cluster scaffold protein carrying a [4Fe-4S]2+ cluster + 2 S-Adenosyl-L-methionine + 2 Reduced [2Fe-2S] ferredoxin + 8 H+ <=> Dihydrolipoylprotein + [Fe-S] cluster scaffold protein + 2 Hydrogen sulfide + 4 Fe2+ + 2 L-Methionine + 2 5'-Deoxyadenosine + 2 Oxidized [2Fe-2S] ferredoxin (R12424, EC 2.8.1.8). Catalysed by lipoyl synthase: FIS3754_11770, FIS3754_37400.

## Reaction sequence 11 (genes listed for only part of it)
1. Uroporphyrinogen III => Precorrin 2. 2 S-Adenosyl-L-methionine + Uroporphyrinogen III <=> 2 S-Adenosyl-L-homocysteine + Precorrin 2 (R03194, EC 2.1.1.107). Catalysed by uroporphyrin-III C-methyltransferase: FIS3754_01220, FIS3754_26440.
2. Precorrin 2 => Sirohydrochlorin. Reaction R03947. No gene is listed for this step.
3. Sirohydrochlorin => Cobalt-sirohydrochlorin. Sirohydrochlorin + Cobalt ion <=> Cobalt-sirohydrochlorin + 2 H+ (R05807, EC 4.99.1.3). Catalysed by sirohydrochlorin cobaltochelatase: FIS3754_26430.
4. Cobalt-sirohydrochlorin => Cobalt-factor III. Cobalt-sirohydrochlorin + S-Adenosyl-L-methionine <=> Cobalt-factor III + S-Adenosyl-L-homocysteine (R05808, EC 2.1.1.151). Catalysed by precorrin-2/cobalt-factor-2 C20-methyltransferase: FIS3754_01050.
5. Cobalt-factor III => Cobalt-precorrin 4. S-Adenosyl-L-methionine + Cobalt-factor III + Reduced acceptor <=> S-Adenosyl-L-homocysteine + Cobalt-precorrin 4 + Acceptor (R11580, EC 2.1.1.272). Catalysed by cobalt-precorrin 5A hydrolase / cobalt-factor III methyltransferase / precorrin-3B C17-methyltransferase: FIS3754_01040.
6. Cobalt-precorrin 4 => Cobalt-precorrin 5A. Cobalt-precorrin 4 + S-Adenosyl-L-methionine <=> Cobalt-precorrin 5A + S-Adenosyl-L-homocysteine (R05810, EC 2.1.1.271). Catalysed by precorrin-4/cobalt-precorrin-4 C11-methyltransferase: FIS3754_00170.
7. Cobalt-precorrin 5A => Cobalt-precorrin 5B. Cobalt-precorrin 5A + H2O <=> Cobalt-precorrin 5B + Acetaldehyde (R07772, EC 3.7.1.12). Catalysed by cobalt-precorrin 5A hydrolase: FIS3754_30270; cobalt-precorrin 5A hydrolase / cobalt-factor III methyltransferase / precorrin-3B C17-methyltransferase: FIS3754_01040.
8. Cobalt-precorrin 5B => Cobalt-precorrin 6. Cobalt-precorrin 5B + S-Adenosyl-L-methionine <=> Cobalt-precorrin 6 + S-Adenosyl-L-homocysteine (R07773, EC 2.1.1.195). Catalysed by cobalt-precorrin-5B (C1)-methyltransferase: FIS3754_26780.
9. Cobalt-precorrin 6 => Cobalt-dihydro-precorrin 6. Cobalt-precorrin 6 + NADH + H+ <=> Cobalt-dihydro-precorrin 6 + NAD+ (R05812, EC 1.3.1.106). Catalysed by precorrin-6A/cobalt-precorrin-6A reductase: FIS3754_26790.
10. Cobalt-dihydro-precorrin 6 => Cobalt-precorrin 7. Cobalt-dihydro-precorrin 6 + S-Adenosyl-L-methionine <=> Cobalt-precorrin 7 + S-Adenosyl-L-homocysteine + CO2 (R07774, EC 2.1.1.196). Catalysed by precorrin-6B C5,15-methyltransferase / cobalt-precorrin-6B C5,C15-methyltransferase: FIS3754_01080; cobalt-precorrin-6B (C15)-methyltransferase: FIS3754_07200.
11. Cobalt-precorrin 7 => Cobalt-precorrin 8. Cobalt-precorrin 7 + S-Adenosyl-L-methionine <=> Cobalt-precorrin 8 + S-Adenosyl-L-homocysteine (R07775, EC 2.1.1.289). Catalysed by precorrin-6B C5,15-methyltransferase / cobalt-precorrin-6B C5,C15-methyltransferase: FIS3754_01080.
12. Cobalt-precorrin 8 <=> Cobyrinate (R05814, EC 5.4.99.60). Catalysed by precorrin-8X/cobalt-precorrin-8 methylmutase: FIS3754_01060, FIS3754_04920, FIS3754_24810.
13. Cobyrinate => Cob(II)yrinate a,c diamide. Cobyrinate + 2 L-Glutamine + 2 ATP + 2 H2O <=> Cob(II)yrinate a,c diamide + 2 L-Glutamate + 2 ADP + 2 Orthophosphate (R05815, EC 6.3.5.11). Catalysed by cobyrinic acid a,c-diamide synthase: FIS3754_10890.

## Reaction sequence 12 (genes listed for only part of it)
1. Uroporphyrinogen III => Precorrin 2. Reaction R03194 (FIS3754_01220, FIS3754_26440), as in step 1 of reaction sequence 11.
2. Precorrin 2 => Precorrin 3A. S-Adenosyl-L-methionine + Precorrin 2 <=> S-Adenosyl-L-homocysteine + Precorrin 3A + H+ (R03948, EC 2.1.1.130). Catalysed by precorrin-2/cobalt-factor-2 C20-methyltransferase: FIS3754_01050.
3. Precorrin 3A => Precorrin 3B. Reaction R05217. No gene is listed for this step.
4. Precorrin 3B => Precorrin 4. S-Adenosyl-L-methionine + Precorrin 3B <=> S-Adenosyl-L-homocysteine + Precorrin 4 (R05180, EC 2.1.1.131). Catalysed by cobalt-precorrin 5A hydrolase / cobalt-factor III methyltransferase / precorrin-3B C17-methyltransferase: FIS3754_01040.
5. Precorrin 4 => Precorrin 5. S-Adenosyl-L-methionine + Precorrin 4 <=> S-Adenosyl-L-homocysteine + Precorrin 5 (R05181, EC 2.1.1.133). Catalysed by precorrin-4/cobalt-precorrin-4 C11-methyltransferase: FIS3754_00170.
6. Precorrin 5 => Precorrin 6X. Reaction R05219. No gene is listed for this step.
7. Precorrin 6X => Precorrin 6Y. Precorrin 6Y + NADP+ <=> Precorrin 6X + NADPH + H+ (R05150, EC 1.3.1.54). Catalysed by precorrin-6A/cobalt-precorrin-6A reductase: FIS3754_26790.
8. Precorrin 6Y => Precorrin 8X. 2 S-Adenosyl-L-methionine + Precorrin 6Y <=> 2 S-Adenosyl-L-homocysteine + Precorrin 8X + CO2 (R05149, EC 2.1.1.132). Catalysed by precorrin-6B C5,15-methyltransferase / cobalt-precorrin-6B C5,C15-methyltransferase: FIS3754_01080.
9. Precorrin 8X <=> Hydrogenobyrinate (R05177, EC 5.4.99.61). Catalysed by precorrin-8X/cobalt-precorrin-8 methylmutase: FIS3754_01060, FIS3754_04920, FIS3754_24810.
10. Hydrogenobyrinate => Hydrogenobyrinate a,c diamide. Hydrogenobyrinate + 2 L-Glutamine + 2 ATP + 2 H2O <=> Hydrogenobyrinate a,c diamide + 2 Orthophosphate + 2 L-Glutamate + 2 ADP (R05224, EC 6.3.5.9). Catalysed by cobyrinic acid a,c-diamide synthase: FIS3754_10890.
11. Hydrogenobyrinate a,c diamide => Cob(II)yrinate a,c diamide. Hydrogenobyrinate a,c diamide + Cobalt ion + ATP + H2O <=> Cob(II)yrinate a,c diamide + Orthophosphate + ADP + H+ (R05227, EC 6.6.1.2). Catalysed by cobaltochelatase CobN: FIS3754_11830.

## Reaction sequence 13 (genes listed for only part of it)
1. GTP => 2,5-Diamino-6-(5-phospho-D-ribosylamino)pyrimidin-4(3H)-one. GTP + 4 H2O <=> Formate + 2,5-Diamino-6-(5-phospho-D-ribosylamino)pyrimidin-4(3H)-one + 2 Orthophosphate (R00425, EC 3.5.4.25). Catalysed by 3,4-dihydroxy 2-butanone 4-phosphate synthase / GTP cyclohydrolase II: FIS3754_19950.
2. 2,5-Diamino-6-(5-phospho-D-ribosylamino)pyrimidin-4(3H)-one => 5-Amino-6-(5'-phosphoribosylamino)uracil. 2,5-Diamino-6-(5-phospho-D-ribosylamino)pyrimidin-4(3H)-one + H2O <=> 5-Amino-6-(5'-phosphoribosylamino)uracil + Ammonia (R03459, EC 3.5.4.26). Catalysed by diaminohydroxyphosphoribosylaminopyrimidine deaminase / 5-amino-6-(5-phosphoribosylamino)uracil reductase: FIS3754_13970.
3. 5-Amino-6-(5'-phosphoribosylamino)uracil => 5-Amino-6-(5'-phospho-D-ribitylamino)uracil. 5-Amino-6-(5'-phospho-D-ribitylamino)uracil + NADP+ <=> 5-Amino-6-(5'-phosphoribosylamino)uracil + NADPH + H+ (R03458, EC 1.1.1.193). Catalysed by diaminohydroxyphosphoribosylaminopyrimidine deaminase / 5-amino-6-(5-phosphoribosylamino)uracil reductase: FIS3754_13970.
4. 5-Amino-6-(5'-phospho-D-ribitylamino)uracil => 5-Amino-6-(1-D-ribitylamino)uracil. Reaction R07280. No gene is listed for this step.
5. New starting compound: D-Ribulose 5-phosphate => L-3,4-Dihydroxybutan-2-one 4-phosphate. D-Ribulose 5-phosphate <=> L-3,4-Dihydroxybutan-2-one 4-phosphate + Formate (R07281, EC 4.1.99.12). Catalysed by 3,4-dihydroxy 2-butanone 4-phosphate synthase / GTP cyclohydrolase II: FIS3754_19950.
6. 5-Amino-6-(1-D-ribitylamino)uracil + L-3,4-Dihydroxybutan-2-one 4-phosphate => 6,7-Dimethyl-8-(D-ribityl)lumazine. 5-Amino-6-(1-D-ribitylamino)uracil + L-3,4-Dihydroxybutan-2-one 4-phosphate <=> 6,7-Dimethyl-8-(D-ribityl)lumazine + 2 H2O + Orthophosphate (R04457, EC 2.5.1.78). Catalysed by 6,7-dimethyl-8-ribityllumazine synthase: FIS3754_46720.

The pathway described above: Biosynthesis of cofactors - Fischerella sp. NIES-3754
KEGG pathway fis01240
Class: Pathway map
